1167 (emmaatlls/git_repository_emma): Lipopolysaccharide Biosynthesis / Recycling
Organism: an organism or community that the file does not name
11 reactions and 12 genes.
The model file names no subsystems; reactions are grouped by the subsystem or pathway that their identifiers have in BiGG, VMH, KEGG or MetaCyc, so a group may be only a fragment of its pathway.

- D-Arabinose 5-phosphate + H2O + Phosphoenolpyruvate → 3-Deoxy-D-manno-octulosonate 8-phosphate + Phosphate in the cytosol. 3-deoxy -D-manno-octulosonic -acid 8-phosphate synthase (EC 2.5.1.55), encoded by BDLOJB_04364. Rhea 14053, 14054; KEGG R03254; MetaNetX MNXR141202.
- H2O + 3-Deoxy-D-manno-octulosonate 8-phosphate → 3-Deoxy-D-manno-2-octulosonate + Phosphate in the cytosol. 3-deoxy-manno-octulosonate-8-phosphatase (EC 3.1.3.45), encoded by BDLOJB_05024. Rhea 11500, 11501; MetaNetX MNXR141191.
- CTP + 3-Deoxy-D-manno-2-octulosonate → CMP-3-deoxy-D-manno-octulosonate + Diphosphate in the cytosol. 3-deoxy-manno-octulosonate cytidylyltransferase (EC 2.7.7.38), encoded by BDLOJB_00696. Rhea 23448, 23449; MetaNetX MNXR100932.
- CMP-3-deoxy-D-manno-octulosonate + 2,3,2'3'-Tetrakis(beta-hydroxymyristoyl)-D-glucosaminyl-1,6-beta-D-glucosamine 1,4'-bisphosphate → CMP + H+ + KDO-lipid IV(A) in the cytosol. 3-deoxy-D-manno-octulosonic acid transferase (EC 2.4.99.12), encoded by BDLOJB_03247. Rhea 28066, 28067; KEGG R04658; MetaNetX MNXR101683.
- CMP-3-deoxy-D-manno-octulosonate + KDO-lipid IV(A) → CMP + H+ + KDO(2)-lipid IV(A) in the cytosol. 3-deoxy-D-manno-octulosonic acid transferase (EC 2.4.99.13), encoded by BDLOJB_03247. Rhea 28062, 28063; KEGG R05074, R06285; MetaNetX MNXR101684.
- (R)-3-Hydroxytetradecanoyl-[acyl-carrier protein] + UDP-N-acetyl-D-glucosamine ⇌ Acyl carrier protein + UDP-3-O-(3-hydroxytetradecanoyl)-N-acetylglucosamine in the cytosol. UDP-N-acetylglucosamine acyltransferase (EC 2.3.1.129), encoded by BDLOJB_02632 or BDLOJB_04889. KEGG R04567; MetaNetX MNXR105028.
- H2O + UDP-3-O-(3-hydroxytetradecanoyl)-N-acetylglucosamine → Acetate + UDP-3-O-(3-hydroxytetradecanoyl)-D-glucosamine in the cytosol. UDP-3-O-acetylglucosamine deacetylase (EC 3.5.1.108), no gene assigned. Rhea 25209, 25210; KEGG R04587; MetaNetX MNXR105110.
- (R)-3-Hydroxytetradecanoyl-[acyl-carrier protein] + UDP-3-O-(3-hydroxytetradecanoyl)-D-glucosamine → Acyl carrier protein + H+ + UDP-2,3-bis(3-hydroxytetradecanoyl)glucosamine in the cytosol. UDP-3-O-(3-hydroxymyristoyl)glucosamine acyltransferase (EC 2.3.1.191), encoded by BDLOJB_04251 or BDLOJB_04887. KEGG R04550; MetaNetX MNXR105007.
- 2,3-Bis(3-hydroxytetradecanoyl)-beta-D-glucosaminyl 1-phosphate + UDP-2,3-bis(3-hydroxytetradecanoyl)glucosamine → H+ + Lipid A Disaccharide + UDP in the cytosol. Lipid A disaccaride synthase (EC 2.4.1.182), encoded by BDLOJB_02923. Rhea 22668, 22669; KEGG R04606; MetaNetX MNXR101119.
- ATP + Lipid A Disaccharide → ADP + H+ + 2,3,2'3'-Tetrakis(beta-hydroxymyristoyl)-D-glucosaminyl-1,6-beta-D-glucosamine 1,4'-bisphosphate in the cytosol. Tetraacyldisaccharide 4'kinase (EC 2.7.1.130), encoded by BDLOJB_01696. Rhea 20700, 20701; KEGG R04657; MetaNetX MNXR104762.
- H2O + UDP-2,3-bis(3-hydroxytetradecanoyl)glucosamine → 2 H+ + 2,3-Bis(3-hydroxytetradecanoyl)-beta-D-glucosaminyl 1-phosphate + UMP in the cytosol. UDP-sugar hydrolase (EC 3.6.1.54), encoded by BDLOJB_00767 or BDLOJB_02103. Rhea 25213, 25214; KEGG R04549; MetaNetX MNXR105170.